28080.85 (emmamglass/PATHGENN): Arginine and proline metabolism
Organism: Campylobacter upsaliensis
21 reactions and 17 genes.
The model file names no subsystems; reactions are grouped by the subsystem or pathway that their identifiers have in BiGG, VMH, KEGG or MetaCyc, so a group may be only a fragment of its pathway.
Identifiers like cux:CUP3940_0544 are KEGG genes, often of other species, which seem to stand in for this genome's matching genes.

1. D-Aspartate:2-oxoglutarate aminotransferase (rxn03426_c), EC 2.6.1.21
   D-Aspartate + 4-Hydroxy-2-oxoglutarate <-> Oxaloacetate + 4-Hydroxy-L-glutamate  (cytosol)
   Genes: cux:CUP3940_0544

2. L-erythro-4-Hydroxyglutamate:NAD+ oxidoreductase (rxn03424_c), EC 1.5.1.12, 1.5.99.8
   NADH + 2 H+ + 4-Hydroxy-L-glutamate <-> L-4-Hydroxyglutamatesemialdehyde + H2O + NAD  (cytosol)
   Genes: cux:CUP3940_1549

3. carboxyspermidine carboxy-lyase (spermidine-forming) (rxn15949_c), EC 4.1.1.-, 4.1.1.96
   (2S)-2-amino-5-[(3-aminopropyl)amino]pentanoate + H+ -> Spermidine + CO2  (cytosol)
   Genes: cux:CUP3940_1490

4. carboxynorspermidine carboxy-lyase (norspermidine-forming) (rxn15950_c), EC 4.1.1.-, 4.1.1.96
   (2S)-2-amino-4-[(3-aminopropyl)amino]butanoate + H+ -> Bis(3-aminopropyl)amine + CO2  (cytosol)
   Genes: cux:CUP3940_1490

5. L-erythro-4-Hydroxyglutamate:2-oxoglutarate aminotransferase (rxn32253_c), EC 2.6.1.1, 2.6.1.23
   (2S,4R)-2-amino-4-hydroxypentanedioate + 2-Oxoglutarate <-> (2R)-2-hydroxy-4-oxopentanedioate + L-Glutamate  (cytosol)
   Genes: cux:CUP3940_0642

6. L-Glutamate 5-semialdehyde:NAD+ oxidoreductase (rxn33820_c), EC 1.2.1.88, 1.5.1.12
   L-Glutamate5-semialdehyde + H2O + NAD <-> NADH + L-Glutamate + 2 H+  (cytosol)
   Genes: cux:CUP3940_1549

7. Amino-Acid N-Acetyltransferase (rxn33610_c), EC 2.3.1.1
   Acetyl-CoA + L-Glutamate -> CoA + H+ + N-Acetyl-L-glutamate  (cytosol)
   Genes: cux:CUP3940_1623

8. ACETYLGLUTKIN-RXN (rxn30332_c), EC 2.7.2.8
   N-Acetyl-L-glutamate + ATP <-> n-acetylglutamyl-phosphate + ADP  (cytosol)
   Genes: cux:CUP3940_1622

9. N-Acetyl-G-Glutamyl-Phosphate Reductase, Irreversible, Mitochondrial (rxn30339_c), EC 1.2.1.38
   NADPH + H+ + n-acetylglutamyl-phosphate <-> 2-Acetamido-5-oxopentanoate + NADP + Phosphate  (cytosol)
   Genes: cux:CUP3940_1624

10. 2-N-acetyl-L-ornithine:2-oxoglutarate 5-aminotransferase (rxn30089_c), EC 2.6.1.11
   N-Acetylornithine + 2-Oxoglutarate <-> L-Glutamate + 2-Acetamido-5-oxopentanoate  (cytosol)
   Genes: cux:CUP3940_1621

11. 1-pyrroline-5-carboxylate reductase (rxn38909_c), EC 1.5.1.2
   L-Proline + NADP <-> 1-Pyrroline-5-carboxylate + NADPH + 2 H+  (cytosol)
   Genes: cux:CUP3940_0424

12. 1-pyrroline-5-carboxylate reductase (rxn38910_c), EC 1.5.1.2
   NAD + L-Proline <-> NADH + 2 H+ + 1-Pyrroline-5-carboxylate  (cytosol)
   Genes: cux:CUP3940_0424

13. HPROa (rxn30397_c), EC 1.5.1.2
   trans-4-Hydroxy-L-proline + NAD <-> 3-Hydroxy-L-1-pyrroline-5-carboxylate + NADH + 2 H+  (cytosol)
   Genes: cux:CUP3940_0424

14. L-hydroxyproline dehydrogenase (NADP) (rxn30398_c), EC 1.5.1.2
   NADP + trans-4-Hydroxy-L-proline <-> NADPH + 2 H+ + 3-Hydroxy-L-1-pyrroline-5-carboxylate  (cytosol)
   Genes: cux:CUP3940_0424

15. Proline Racemase (rxn00933_c), EC 5.1.1.4
   L-Proline -> D-Proline  (cytosol)
   Genes: hdi:HDIA_0807

16. Carbamoyl-phosphate:L-ornithine carbamoyltransferase (rxn28051_c), EC 2.1.3.3
   Ornithine + Carbamoylphosphate -> Phosphate + H+ + Citrulline  (cytosol)
   Genes: cux:CUP3940_0292

17. 4-Guanidinobutanamide amidohydrolase (rxn38142_c), EC 3.5.1.4
   4-Guanidinobutanamide + H2O -> 4-Guanidinobutanoate + NH3  (cytosol)
   Genes: vei:Veis_0353 or lagg:B0E33_10030

18. ARGDC (rxn35371_c), EC 4.1.1.19
   L-Arginine + H+ <-> CO2 + Agmatine  (cytosol)
   Genes: cux:CUP3940_0367

19. AGMATINE-DEIMINASE-RXN (rxn30602_c), EC 3.5.3.12
   Agmatine + H2O -> NH3 + N-Carbamoylputrescine  (cytosol)
   Genes: cux:CUP3940_0747

20. N-Carbamoylputrescine amidohydrolase (rxn00853_c), EC 3.5.1.53
   N-Carbamoylputrescine + H2O + 2 H+ -> Putrescine + CO2 + NH3  (cytosol)
   Genes: cux:CUP3940_0749

21. Acetyl-Coa:Putrescine N-Acetyltransferase (rxn00855_c), EC 2.3.1.57
   Acetyl-CoA + Putrescine -> N-Acetylputrescine + CoA + H+  (cytosol)
   Genes: fnu:FN1057